Membrane Lipid Metabolism in an organism or community that the file does not name
Subsystem of SB2B_base (Unsaif/metabolic_modelling_advancements), a genome-scale metabolic model of an organism or community that the file does not name. It holds 57 reactions and 30 genes.
The model file names no subsystems; reactions are grouped by the subsystem or pathway that their identifiers have in BiGG, VMH, KEGG or MetaCyc, so a group may be only a fragment of its pathway.

reaction | equation | compartment | EC | gene rule | PMID
Acyl-CoA dehydrogenase (butanoyl-CoA) | Butanoyl-CoA + FAD ⇌ Crotonoyl-CoA + FADH2 | cytosol | 1.3.99.3 | WP_011759492.1 or WP_011759856.1 or WP_011759928.1 or WP_011759983.1 | -
3-hydroxyacyl-CoA dehydratase (3-hydroxybutanoyl-CoA) | (S)-3-Hydroxybutanoyl-CoA ⇌ Crotonoyl-CoA + H2O | cytosol | 4.2.1.55 | WP_011758155.1 or WP_011759493.1 or WP_011760280.1 or WP_011761242.1 | -
Acyl-CoA dehydrogenase (hexanoyl-CoA) | FAD + Hexanoyl-CoA (n-C6:0CoA) ⇌ FADH2 + Trans-Hex-2-enoyl-CoA | cytosol | 1.3.99.3 | WP_011759492.1 or WP_011759856.1 or WP_011759928.1 or WP_011759983.1 | -
3-hydroxyacyl-CoA dehydratase (3-hydroxyhexanoyl-CoA) | (S)-3-Hydroxyhexanoyl-CoA ⇌ H2O + Trans-Hex-2-enoyl-CoA | cytosol | 4.2.1.74 | WP_011758155.1 or WP_011759493.1 or WP_011760280.1 or WP_011761242.1 | -
Acyl-CoA dehydrogenase (octanoyl-CoA) | FAD + Octanoyl-CoA (n-C8:0CoA) ⇌ FADH2 + Trans-Oct-2-enoyl-CoA | cytosol | 1.3.99.3 | WP_011759492.1 or WP_011759856.1 or WP_011759928.1 or WP_011759983.1 | -
3-hydroxyacyl-CoA dehydratase (3-hydroxyoctanoyl-CoA) | (S)-3-Hydroxyoctanoyl-CoA ⇌ H2O + Trans-Oct-2-enoyl-CoA | cytosol | 4.2.1.74 | WP_011758155.1 or WP_011759493.1 or WP_011760280.1 or WP_011761242.1 | -
Acyl-CoA dehydrogenase (dodecanoyl-CoA) | Dodecanoyl-CoA (n-C12:0CoA) + FAD → Trans-Dodec-2-enoyl-CoA + FADH2 | cytosol | 1.3.99.3 | WP_011759492.1 or WP_011759856.1 or WP_011759928.1 or WP_011759983.1 | -
3-hydroxyacyl-CoA dehydratase (3-hydroxydodecanoyl-CoA) | (S)-3-Hydroxydodecanoyl-CoA ⇌ Trans-Dodec-2-enoyl-CoA + H2O | cytosol | 4.2.1.74 | WP_011758155.1 or WP_011759493.1 or WP_011760280.1 or WP_011761242.1 | -
Acyl-CoA dehydrogenase (tetradecanoyl-CoA) | FAD + Tetradecanoyl-CoA (n-C14:0CoA) ⇌ FADH2 + Trans-Tetradec-2-enoyl-CoA | cytosol | 1.3.99.3 | WP_011759492.1 or WP_011759856.1 or WP_011759928.1 or WP_011759983.1 | -
3-cis-2-trans-enoyl-CoA isomerase | Tetradecenoyl-CoA (n-C14:1CoA) ⇌ Trans-Tetradec-2-enoyl-CoA | cytosol | 5.3.3.8 | WP_011758155.1 or WP_011759493.1 or WP_011761603.1 | -
3-hydroxyacyl-CoA dehydratase (3-hydroxytetradecanoyl-CoA) | (S)-3-Hydroxytetradecanoyl-CoA ⇌ H2O + Trans-Tetradec-2-enoyl-CoA | cytosol | 4.2.1.74 | WP_011758155.1 or WP_011759493.1 or WP_011760280.1 or WP_011761242.1 | -
Acyl-CoA dehydrogenase (octadecanoyl-CoA) | FAD + Stearoyl-CoA (n-C18:0CoA) ⇌ FADH2 + Trans-Octadec-2-enoyl-CoA | cytosol | - | WP_011759492.1 or WP_011759856.1 or WP_011759983.1 | -
3-cis-2-trans-enoyl-CoA isomerase | Octadecenoyl-CoA (n-C18:1CoA) ⇌ Trans-Octadec-2-enoyl-CoA | cytosol | 5.3.3.8 | WP_011758155.1 or WP_011759493.1 or WP_011761603.1 | -
3-hydroxyacyl-CoA dehydratase (3-hydroxyoctadecanoyl-CoA) | (S)-3-Hydroxyoctadecanoyl-CoA ⇌ H2O + Trans-Octadec-2-enoyl-CoA | cytosol | 4.2.1.134 | WP_011758155.1 or WP_011759493.1 or WP_011760280.1 | -
3-cis-2-trans-enoyl-CoA isomerase | Hexadecenoyl-CoA (n-C16:1CoA) ⇌ Trans-Hexadec-2-enoyl-CoA | cytosol | 5.3.3.8 | WP_011758155.1 or WP_011759493.1 or WP_011761603.1 | -
Acyl-CoA dehydrogenase (hexadecanoyl-CoA) | FAD + Palmitoyl-CoA (n-C16:0CoA) ⇌ FADH2 + Trans-Hexadec-2-enoyl-CoA | cytosol | 1.3.99.3 | WP_011759492.1 or WP_011759856.1 or WP_011759928.1 or WP_011759983.1 | -
3-hydroxyacyl-CoA dehydratase (3-hydroxyhexadecanoyl-CoA) | (S)-3-Hydroxyhexadecanoyl-CoA ⇌ H2O + Trans-Hexadec-2-enoyl-CoA | cytosol | 4.2.1.74 | WP_011758155.1 or WP_011759493.1 or WP_011760280.1 or WP_011761242.1 | -
Phosphatidic acid synthase (Ecoli) | Glycerol 3-phosphate + 0.14 Cis-hexadec-9-enoyl-[acyl-carrier protein] (n-C16:1) + 0.04 Myristoyl-ACP (n-C14:0ACP) + Cis-octadec-11-enoyl-[acyl-carrier protein] (n-C18:1) + 0.72 Palmitoyl-ACP (n-C16:0ACP) + 0.1 Cis-tetradec-7-enoyl-[acyl-carrier protein] (n-C14:1) → 2 Acyl carrier protein + 0.02 Phosphatidate (E.coli) | cytosol | - | WP_011761246.1 and WP_011761586.1 | -
Acetyl-CoA ACP transacylase | Acyl carrier protein + Acetyl-CoA ⇌ Acetyl-ACP + CoA | cytosol | 2.3.1.86 | WP_011759642.1 or WP_011760095.1 or WP_011760267.1 or WP_011761498.1 or WP_011761501.1 or (WP_011760092.1 and WP_011760095.1) | -
Beta-ketoacyl-ACP synthase | Acetyl-ACP + H+ + Malonyl-[acyl-carrier protein] → Acyl carrier protein + Acetoacetyl-ACP + CO2 | cytosol | 2.3.1.86 | WP_011759642.1 or WP_011760091.1 or WP_011760267.1 or WP_011761498.1 or WP_011761501.1 | -
Malonyl-CoA-ACP transacylase | Acyl carrier protein + Malonyl-CoA ⇌ CoA + Malonyl-[acyl-carrier protein] | cytosol | 2.3.1.86 | WP_011760094.1 or (WP_011760092.1 and WP_011760094.1) | -
Beta-ketoacyl-ACP synthase (2) | Acetyl-CoA + H+ + Malonyl-[acyl-carrier protein] → Acetoacetyl-ACP + CO2 + CoA | cytosol | 2.3.1.180 | WP_011759642.1 or WP_011760095.1 or WP_011761498.1 or WP_011761501.1 | -
3-hydroxy-myristoyl-ACP synthesis | Dodecanoyl-ACP (n-C12:0ACP) + 2 H+ + Malonyl-[acyl-carrier protein] + NADPH → (R)-3-Hydroxytetradecanoyl-[acyl-carrier protein] + Acyl carrier protein + CO2 + NADP+ | cytosol | - | (WP_011760091.1 and WP_011760093.1) or (WP_011760093.1 and WP_011760267.1) | -
Malonyl-ACP decarboxylase | H+ + Malonyl-[acyl-carrier protein] → Acetyl-ACP + CO2 | cytosol | 4.1.1.87 | WP_011759642.1 or WP_011760267.1 or WP_011761498.1 or WP_011761501.1 | -
CDP-Diacylglycerol synthetase (Ecoli) | CTP + H+ + 0.02 Phosphatidate (E.coli) ⇌ Diphosphate + 0.02 CDPdiacylglycerol (E coli) | cytosol | - | WP_011759260.1 | -
Phosphatidylglycerol synthase (Ecoli) | Glycerol 3-phosphate + 0.02 CDPdiacylglycerol (E coli) ⇌ CMP + H+ + 0.02 Phosphatidylglycerophosphate (Ecoli) | cytosol | - | WP_011759724.1 | -
Phosphatidylglycerol phosphate phosphatase (Ecoli) | H2O + 0.02 Phosphatidylglycerophosphate (Ecoli) → Phosphate + 0.02 Phosphatidylglycerol (Ecoli) | cytosol | 3.1.3.27 | WP_011759138.1 or WP_011761382.1 | -
Phosphatidylserine syntase (Ecoli) | L-Serine + 0.02 CDPdiacylglycerol (E coli) ⇌ CMP + H+ + 0.02 Phosphatidylserine (Ecoli) | cytosol | - | WP_011759860.1 | -
Phosphatidylserine decarboxylase (Ecoli) | H+ + 0.02 Phosphatidylserine (Ecoli) → CO2 + 0.02 Phosphatidylethanolamine (ecoli) | cytosol | 4.1.1.65 | WP_011761141.1 | -
Acetyl-CoA C-acetyltransferase | 2 Acetyl-CoA ⇌ Acetoacetyl-CoA + CoA | cytosol | 2.3.1.9 | WP_011758154.1 or WP_011760281.1 | -
3-hydroxyacyl-CoA dehydrogenase (acetoacetyl-CoA) | Acetoacetyl-CoA + H+ + NADH ⇌ (S)-3-Hydroxybutanoyl-CoA + NAD+ | cytosol | 1.1.1.35 | WP_011758155.1 or WP_011760280.1 | -
3-hydroxyacyl-CoA dehydrogenase (acetoacetyl-CoA) | (S)-3-Hydroxybutanoyl-CoA + NAD+ → Acetoacetyl-CoA + H+ + NADH | cytosol | 1.1.1.35 | WP_011758155.1 or WP_011759496.1 or WP_011760280.1 or WP_011761603.1 | -
3-ketoacyl-CoA thiolase | Acetoacetyl-CoA + CoA → 2 Acetyl-CoA | cytosol | 2.3.1.9 | WP_011758154.1 or WP_011759490.1 or WP_011760281.1 | -
Acetyl-CoA C-acyltransferase (butanoyl-CoA) (r) | Acetyl-CoA + Butanoyl-CoA ⇌ 3-Oxohexanoyl-CoA + CoA | cytosol | 2.3.1.9 | WP_011758154.1 or WP_011760281.1 | -
3-hydroxyacyl-CoA dehydrogenase (3-oxohexanoyl-CoA) | 3-Oxohexanoyl-CoA + H+ + NADH ⇌ (S)-3-Hydroxyhexanoyl-CoA + NAD+ | cytosol | 1.1.1.35 | WP_011758155.1 or WP_011760280.1 | -
3-hydroxyacyl-CoA dehydrogenase (3-oxohexanoyl-CoA) | (S)-3-Hydroxyhexanoyl-CoA + NAD+ → 3-Oxohexanoyl-CoA + H+ + NADH | cytosol | 1.1.1.35 | WP_011758155.1 or WP_011759496.1 or WP_011760280.1 or WP_011761603.1 | -
Acetyl-CoA C-acyltransferase (hexanoyl-CoA) (r) | Acetyl-CoA + Hexanoyl-CoA (n-C6:0CoA) ⇌ 3-Oxooctanoyl-CoA + CoA | cytosol | 2.3.1.9 | WP_011758154.1 or WP_011760281.1 | -
3-hydroxyacyl-CoA dehydrogenase (3-oxooctanoyl-CoA) | 3-Oxooctanoyl-CoA + H+ + NADH ⇌ (S)-3-Hydroxyoctanoyl-CoA + NAD+ | cytosol | 1.1.1.35 | WP_011758155.1 or WP_011760280.1 | -
3-hydroxyacyl-CoA dehydrogenase (3-oxooctanoyl-CoA) | (S)-3-Hydroxyoctanoyl-CoA + NAD+ → 3-Oxooctanoyl-CoA + H+ + NADH | cytosol | 1.1.1.35 | WP_011758155.1 or WP_011759496.1 or WP_011760280.1 or WP_011761603.1 | -
Acetyl-CoA C-acyltransferase (octanoyl-CoA) (r) | Acetyl-CoA + Octanoyl-CoA (n-C8:0CoA) ⇌ 3-Oxodecanoyl-CoA + CoA | cytosol | 2.3.1.9 | WP_011758154.1 or WP_011760281.1 | -
3-hydroxyacyl-CoA dehydrogenase (3-oxodecanoyl-CoA) | 3-Oxodecanoyl-CoA + H+ + NADH ⇌ (S)-3-Hydroxydecanoyl-CoA + NAD+ | cytosol | 1.1.1.35 | WP_011758155.1 or WP_011760280.1 | -
3-hydroxyacyl-CoA dehydratase (3-hydroxydecanoyl-CoA) | (S)-3-Hydroxydecanoyl-CoA ⇌ Trans-Dec-2-enoyl-CoA + H2O | cytosol | 4.2.1.74 | WP_011758155.1 or WP_011759493.1 or WP_011760280.1 or WP_011761242.1 | -
Acyl-CoA dehydrogenase (decanoyl-CoA) | Decanoyl-CoA (n-C10:0CoA) + FAD ⇌ Trans-Dec-2-enoyl-CoA + FADH2 | cytosol | 1.3.99.3 | WP_011759492.1 or WP_011759856.1 or WP_011759928.1 or WP_011759983.1 | -
3-hydroxyacyl-CoA dehydrogenase (3-oxodecanoyl-CoA) | (S)-3-Hydroxydecanoyl-CoA + NAD+ → 3-Oxodecanoyl-CoA + H+ + NADH | cytosol | 1.1.1.35 | WP_011758155.1 or WP_011759496.1 or WP_011760280.1 or WP_011761603.1 | -
Acetyl-CoA C-acyltransferase (dodecanoyl-CoA) (r) | Acetyl-CoA + Dodecanoyl-CoA (n-C12:0CoA) ⇌ 3-Oxotetradecanoyl-CoA + CoA | cytosol | 2.3.1.9 | WP_011758154.1 or WP_011760281.1 | -
3-hydroxyacyl-CoA dehydrogenase (3-oxotetradecanoyl-CoA) | 3-Oxotetradecanoyl-CoA + H+ + NADH ⇌ (S)-3-Hydroxytetradecanoyl-CoA + NAD+ | cytosol | 1.1.1.35 | WP_011758155.1 or WP_011760280.1 | -
3-hydroxyacyl-CoA dehydrogenase (3-oxotetradecanoyl-CoA) | (S)-3-Hydroxytetradecanoyl-CoA + NAD+ → 3-Oxotetradecanoyl-CoA + H+ + NADH | cytosol | 1.1.1.35 | WP_011758155.1 or WP_011759496.1 or WP_011760280.1 or WP_011761603.1 | -
Acetyl-CoA C-acyltransferase (tetradecanoyl-CoA) (r) | Acetyl-CoA + Tetradecanoyl-CoA (n-C14:0CoA) ⇌ 3-Oxohexadecanoyl-CoA + CoA | cytosol | 2.3.1.9 | WP_011758154.1 or WP_011760281.1 | -
3-hydroxyacyl-CoA dehydrogenase (3-oxohexadecanoyl-CoA) | 3-Oxohexadecanoyl-CoA + H+ + NADH ⇌ (S)-3-Hydroxyhexadecanoyl-CoA + NAD+ | cytosol | 1.1.1.35 | WP_011758155.1 or WP_011760280.1 | -
3-hydroxyacyl-CoA dehydrogenase (3-oxohexadecanoyl-CoA) | (S)-3-Hydroxyhexadecanoyl-CoA + NAD+ → 3-Oxohexadecanoyl-CoA + H+ + NADH | cytosol | 1.1.1.35 | WP_011758155.1 or WP_011759496.1 or WP_011760280.1 or WP_011761603.1 | -
Acetyl-CoA acyltransferase (hexadecanoyl-CoA), (r) | 3-Oxooctadecanoyl-CoA + CoA ⇌ Acetyl-CoA + Palmitoyl-CoA (n-C16:0CoA) | cytosol | - | WP_011758154.1 or WP_011760281.1 | -
Acetyl-CoA carboxylase | Acetyl-CoA + ATP + Bicarbonate → ADP + H+ + Malonyl-CoA + Phosphate | cytosol | 6.4.1.2 | - | -
Acetyl-CoA C-acyltransferase (decanoyl-CoA) (r) | 3-Oxododecanoyl-CoA + CoA → Acetyl-CoA + Decanoyl-CoA (n-C10:0CoA) | cytosol | 2.3.1.9 | WP_011758154.1 or WP_011760281.1 | -
3-hydroxyacyl-CoA dehydrogenase (3-oxododecanoyl-CoA) | 3-Oxododecanoyl-CoA + H+ + NADH ⇌ (S)-3-Hydroxydodecanoyl-CoA + NAD+ | cytosol | 1.1.1.35 | WP_011758155.1 or WP_011760280.1 | -
3-hydroxyacyl-CoA dehydrogenase (3-oxododecanoyl-CoA) | (S)-3-Hydroxydodecanoyl-CoA + NAD+ → 3-Oxododecanoyl-CoA + H+ + NADH | cytosol | 1.1.1.35 | WP_011758155.1 or WP_011759496.1 or WP_011760280.1 or WP_011761603.1 | -
3-hydroxyacyl-CoA dehydrogenase (3-oxooctadecanoyl-CoA), peroxisomal | 3-Oxooctadecanoyl-CoA + H+ + NADH ⇌ (S)-3-Hydroxyoctadecanoyl-CoA + NAD+ | cytosol | 1.1.1.35 | WP_011758155.1 or WP_011760280.1 | -
3-hydroxyacyl-CoA dehydrogenase (3-oxooctadecanoyl-CoA) | (S)-3-Hydroxyoctadecanoyl-CoA + NAD+ → 3-Oxooctadecanoyl-CoA + H+ + NADH | cytosol | 1.1.1.35 | WP_011758155.1 or WP_011760280.1 or WP_011761603.1 | -